Organism: Saccharomyces cerevisiae
Category: Metabolite Pathway / Metabolic

Description
The biosynthesis of cardiolipin (CL) begins in the endoplasmic reticulum. Glycerone phosphate interacts with an NADPH resulting in the release of NADP and glycerol 3-phosphate. Glycerol 3-phosphate reacts with glycerol-3-phosphate O-acyltransferase resulting in the release of 1-acyl-sn-glycerol 3-phosphate (lysophosphatidic acid or LysoPA). The resulting compound reacts with an acyl-CoA via lysophosphatidate acyltransferase, resulting in the release of a phosphatidic acid (PA or 1,2-diacyl-sn-glycerol 3-phosphate). Phosphatidic acid is transported to the mitochondrial outer membrane. Once in, it gets transported into the mitochondrial inner membrane. The phosphatidic acid reacts with cytidine triphosphate through a phosphatidate cytidyltransferase resulting in the release of a CDP-diacylglycerol (CDP-DG). The resulting compound reacts with a glycerol 3-phosphate through a CDP-diacylglycerol-glycerol-3-phosphate 3-phosphatidyltransferase resulting in the release of cytidine monophosphate and phosphatidylglycerophosphate (PGP). PGP reacts with phosphatidylglycerophosphatase GEP4 resulting in the release of phosphatidylglycerol (PG). PG reacts with a CDP-DG through a cardiolipin synthase resulting in the release of CL and cytidine monophosphate. Cardiolipin remodelling begins with the removal of an acyl chain to form 1-monolysocardiolipin (1-MLCL) via the lipase Cld1p. This is followed by the enzyme Taz1p transferring an acyl chain from a phospholipid (e.g. phosphatidylcholine) to reform cardiolipin.

Proteins
Glycerol-3-phosphate O-acyltransferase 2 (GPT2, P36148); Glycerol-3-phosphate O-acyltransferase 1 (SCT1, P32784); acyl-CoA:lyso-phospholipid acyltransferase (ALE1, Q08548); Probable 1-acyl-sn-glycerol-3-phosphate acyltransferase (SLC1, P33333); Lipase 4 (TGL4, P36165); Lysophosphatidic acid:oleoyl-CoA acyltransferase 1 (LOA1, Q06508); Lipase 5 (TGL5, Q12043); CDP-diacylglycerol--glycerol-3-phosphate 3-phosphatidyltransferase (PGS1, P25578); Phosphatidate cytidylyltransferase, mitochondrial (TAM41, P53230); Phosphatidylglycerophosphatase GEP4, mitochondrial (GEP4, P38812); Protein UPS1, mitochondrial (UPS1, Q05776); Mitochondrial distribution and morphology protein 34 (MDM34, P53083); Phosphatidate cytidylyltransferase (CDS1, P38221); Mitochondrial distribution and morphology protein 35 (MDM35, O60200); Maintenance of mitochondrial morphology protein 1 (MMM1, P41800); Mitochondrial distribution and morphology protein 10 (MDM10, P18409); Mitochondrial distribution and morphology protein 12 (MDM12, Q92328); Cardiolipin synthase (CMP-forming) (CRD1, Q07560); lipase Cldp1 (CENPK1137D_3078, N1P9W4); transacylase Taz1p (CENPK1137D_1833, N1NWI7)

Metabolites
(2E)-Hexadecenoyl-CoA; 1-MLCL(0:0/16:0/16:0/16:0); 1-palmitoylglycerol 3-phosphate; 2-MLCL(16:0/16:0/16:0/0:0); CDP-DG(14:1(11Z)/14:1(11Z)); CDP-DG(14:1(11Z)/30:0); CL(14:1(11Z)/14:1(11Z)/14:1(11Z)/30:0); Coenzyme A; Cytidine monophosphate; Cytidine triphosphate; Glycerol 3-phosphate; Glycerone phosphate; Hydrogen Ion; NADP; NADPH; PA(14:1(11Z)/14:1(11Z)); PG(16:0/16:0); PGP(16:0/16:0); Palmityl-CoA; Phosphate; Pyrophosphate; Water

Reactions
1. Hydrogen Ion + Glycerone phosphate + NADPH => NADP + Glycerol 3-phosphate
2. (2E)-Hexadecenoyl-CoA + Glycerol 3-phosphate => Coenzyme A + 1-palmitoylglycerol 3-phosphate; catalyst: Glycerol-3-phosphate O-acyltransferase (GPT2, SCT1)
3. Palmityl-CoA + 1-palmitoylglycerol 3-phosphate => Coenzyme A + PA(14:1(11Z)/14:1(11Z)); catalyst: oleoyl-CoA: lysophosphatidate acyltransferase (LOA1, ALE1, TGL4, SLC1, TGL5)
4. Transport: PA(14:1(11Z)/14:1(11Z)) [Mitochondrial Outer Membrane] => PA(14:1(11Z)/14:1(11Z)) [Inner Membrane]; transporter: Ups1/Mdm35p heterodimer (UPS1, MDM35)
5. Transport: PA(14:1(11Z)/14:1(11Z)) [Endoplasmic Reticulum] => PA(14:1(11Z)/14:1(11Z)) [Mitochondrial Outer Membrane]; transporter: ERMES COMPLEX (MMM1, MDM12, MDM10, MDM34)
6. Cytidine triphosphate + PA(14:1(11Z)/14:1(11Z)) + Hydrogen Ion => Pyrophosphate + CDP-DG(14:1(11Z)/14:1(11Z)); catalyst: Phosphatidate cytidylyltransferase (CDS1, TAM41); EC 2.7.7.41
7. CDP-DG(14:1(11Z)/14:1(11Z)) + Glycerol 3-phosphate => Cytidine monophosphate + PGP(16:0/16:0) + Hydrogen Ion; catalyst: CDP-diacylglycerol--glycerol-3-phosphate 3-phosphatidyltransferase (PGS1); EC 2.7.8.5
8. Water + PGP(16:0/16:0) => PG(16:0/16:0) + Phosphate; catalyst: Phosphatidylglycerophosphatase GEP4, mitochondrial (GEP4); EC 3.1.3.27
9. PG(16:0/16:0) + CDP-DG(14:1(11Z)/30:0) => Cytidine monophosphate + CL(14:1(11Z)/14:1(11Z)/14:1(11Z)/30:0) + Hydrogen Ion; catalyst: Cardiolipin synthase (CMP-forming) (CRD1); EC 2.7.8.41
10. CL(14:1(11Z)/14:1(11Z)/14:1(11Z)/30:0) => CL(14:1(11Z)/14:1(11Z)/14:1(11Z)/30:0) (the change is not specified)
11. CL(14:1(11Z)/14:1(11Z)/14:1(11Z)/30:0) => 1-MLCL(0:0/16:0/16:0/16:0); catalyst: lipase Cldp1 (CENPK1137D_3078)
12. 1-MLCL(0:0/16:0/16:0/16:0) => 2-MLCL(16:0/16:0/16:0/0:0)
13. 2-MLCL(16:0/16:0/16:0/0:0) => 2-MLCL(16:0/16:0/16:0/0:0) (the change is not specified)
14. 2-MLCL(16:0/16:0/16:0/0:0) => CL(14:1(11Z)/14:1(11Z)/14:1(11Z)/30:0); catalyst: transacylase Taz1p (CENPK1137D_1833)

References
PMID 8196651, PMID 7961476, PMID 15210723, PMID 7476212, PMID 8789261, PMID 9169874, PMID 11544256, PMID 8196765, PMID 24374639, PMID 7608137, PMID 1332308, PMID 8972579, PMID 8203164

Pathway: Cardiolipin Biosynthesis CL(14:1(11Z)/14:1(11Z)/14:1(11Z)/30:0) (SMP0008483, PW009341)